571.706 (emmamglass/ProbioticsAndWomensHealth): Drug metabolism - other enzymes
Organism: Klebsiella oxytoca
14 reactions and 18 genes.
The model file names no subsystems; reactions are grouped by the subsystem or pathway that their identifiers have in BiGG, VMH, KEGG or MetaCyc, so a group may be only a fragment of its pathway.
Gene identifiers with a prefix, such as koe:A225_4043, appear to be sequence matches in KEGG and can belong to other species.

1. 5'-deoxy-5-fluorocytidine aminohydrolase (rxn11749_c), EC 3.5.4.5
   5'-Deoxy-5-fluorocytidine + H2O + H+ ⇌ Doxifluridine + NH3  (cytosol)
   Genes: koe:A225_4043 or dau:Daud_2046

2. 5-fluorouridine:phosphate alpha-D-ribosyltransferase (rxn11757_c), EC 2.4.2.3
   5-FU + Ribose 1-phosphate → 5-Fluorouridine + Phosphate  (cytosol)
   Genes: kox:KOX_07495 or kox:KOX_07765

3. ATP:5-fluorouridine 5'-phosphotransferase (rxn11760_c), EC 2.7.1.48
   ATP + 5-Fluorouridine ⇌ 5-Fluorouridine monophosphate + ADP + H+  (cytosol)
   Genes: djj:COP05_03410 or kox:KOX_25245

4. 5,6-dihydro-5-fluorouracil amidohydrolase (rxn11755_c), EC 3.5.2.2
   5-Fluorodihydrouracil + H2O ⇌ 2-Fluoro-3-ureidopropionic acid + H+  (cytosol)
   Genes: koe:A225_3542

5. acetyl-CoA:acetylhydrazine N-acetyltransferase (rxn11778_c), EC 2.3.1.5
   Acetylhydrazine + Acetyl-CoA → Diacetylhydrazine + CoA  (cytosol)
   Genes: pow:IJ21_44790 or mfj:MFLOJ_40720

6. acetyl-CoA: isoniazid N-acetyltransferase (rxn11776_c), EC 2.3.1.5
   Isoniazid + Acetyl-CoA → N-Acetylisoniazid + CoA  (cytosol)
   Genes: pow:IJ21_44790 or mfj:MFLOJ_40720

7. 6-Methylthiopurine 5'-Monophosphate Ribonucleotide:Diphosphate Phospho-D-Ribosyltransferase (rxn11766_c), EC 2.4.2.8
   6-Methylmercaptopurine + PRPP ⇌ 6-Methylthioinosine-5'-monophosphate + PPi + H+  (cytosol)
   Genes: ree:electrica_04204

8. 6-Thioinosine 5'-Monophosphate:Diphosphate Phospho-D-Ribosyltransferase (rxn11765_c), EC 2.4.2.8
   Mercaptopurine + PRPP ⇌ 6-Thioinosine 5'-monophosphate + PPi + H+  (cytosol)
   Genes: ree:electrica_04204

9. 6-thioinosine 5'-monophosphate:NAD+ oxidoreductase (rxn11768_c), EC 1.1.1.205
   6-Thioinosine 5'-monophosphate + H2O + NAD ⇌ 6-Thioxanthine 5'-monophosphate + NADH + H+  (cytosol)
   Genes: cmb:CSW64_13695 or kpu:KP1_4087 or cbla:CBLAS_0458

10. 6-Thioxanthine 5'-Monophosphate:L-Glutamine Amido-Ligase (Amp-Forming) (rxn11772_c), EC 6.3.5.2
   6-Thioxanthine 5'-monophosphate + H2O + ATP + L-Glutamine ⇌ 6-Thioguanosine monophosphate + PPi + AMP + L-Glutamate + 3 H+  (cytosol)
   Genes: kox:KOX_27215 or kox:KOX_26875 or kox:KOX_20300

11. 6-Thioguanosine Monophosphate:Diphosphate Phospho-D-Ribosyltransferase (rxn11773_c), EC 2.4.2.8
   Thioguanine + PRPP ⇌ PPi + H+ + 6-Thioguanosine monophosphate  (cytosol)
   Genes: ree:electrica_04204

12. 5'-deoxy-5-fluorouridine:phosphate deoxy-alpha-D-ribosyltransferase (rxn11750_c), EC 2.4.2.4
   5-Deoxyribose-1-phosphate + 5-FU → Phosphate + Doxifluridine  (cytosol)
   Genes: kox:KOX_10310

13. 5-fluorodeoxyuridine:phosphate deoxy-alpha-D-ribosyltransferase (rxn11758_c), EC 2.4.2.4
   deoxyribose-1-phosphate + 5-FU → Floxuridine + Phosphate  (cytosol)
   Genes: kox:KOX_10310

14. ATP:5-fluorodeoxyuridine 5'-phosphotransferase (rxn11761_c), EC 2.7.1.21
   Floxuridine + ATP ⇌ 5-Fluorodeoxyuridine monophosphate + ADP + H+  (cytosol)
   Genes: kox:KOX_23030

Genes: koe:A225_4043, dau:Daud_2046, kox:KOX_27215, kox:KOX_26875, kox:KOX_20300, kox:KOX_07495, kox:KOX_07765, koe:A225_3542, cmb:CSW64_13695, kpu:KP1_4087, cbla:CBLAS_0458, djj:COP05_03410, kox:KOX_25245, pow:IJ21_44790, mfj:MFLOJ_40720, kox:KOX_23030, ree:electrica_04204, kox:KOX_10310